One subsystem of Path2Models BMID000000141166, a genome-scale metabolic model of Helicobacter pylori (strain SJM180): 13 reactions and 22 genes.
The model assigns no subsystems; reactions are grouped by the KEGG pathway of their KEGG reaction, so a group may be only a fragment of its pathway. Arrows are two-way because the pipeline did not curate directions.

1. protoheme ferro-lyase (protoporphyrin-forming), EC 4.99.1.1
   2 H(+) + heme b <=> Fe(2+) + Protoporphyrin  (intracellular)
   Genes: HPSJM_05105 or HPSJM_05310 or MetaCyc_GH29_1047_MONOMER

2. Fe(II):oxygen oxidoreductase, EC 1.16.3.1
   4 H(+) + 4 Fe(2+) + dioxygen <=> 4 Fe(3+) + 2 H2O  (intracellular)
   Genes: HPSJM_03325

3. protoporphyrinogen-IX:oxygen oxidoreductase, EC 1.3.3.4
   3 hydrogen peroxide + Protoporphyrin <=> protoporphyrinogen(2-) + 3 dioxygen  (intracellular)

4. Coproporphyrinogen:oxygen oxidoreductase(decarboxylating), EC 1.3.3.3
   2 H(+) + dioxygen + coproporphyrinogen III(4-) <=> 2 CO(2) + 2 H2O + protoporphyrinogen(2-)  (intracellular)
   Genes: HPSJM_03385 or HPSJM_06115 or MetaCyc_GH29_669_MONOMER

5. coproporphyrinogen-III:S-adenosyl-L-methionine oxidoreductase(decarboxylating), EC 1.3.99.22
   2 CO(2) + 2 5'-deoxyadenosine + protoporphyrinogen(2-) + 2 L-methionine zwitterion <=> 2 S-adenosyl-L-methionine + coproporphyrinogen III(4-)  (intracellular)
   Genes: HPSJM_03385 or HPSJM_06115 or MetaCyc_GH29_669_MONOMER or MetaCyc_GH29_1213_MONOMER

6. Uroporphyrinogen-III carboxy-lyase, EC 4.1.1.37
   4 H(+) + uroporphyrinogen III(8-) <=> 4 CO(2) + coproporphyrinogen III(4-)  (intracellular)
   Genes: HPSJM_03060 or MetaCyc_GH29_604_MONOMER

7. Uroporphyrinogen I carboxy-lyase, EC 4.1.1.37
   4 H(+) + uroporphyrinogen I <=> 4 CO(2) + coproporphyrinogen I  (intracellular)
   Genes: HPSJM_03060 or MetaCyc_GH29_604_MONOMER

8. Hydroxymethylbilane hydro-lyase(cyclizing), EC 4.2.1.75
   H2O + uroporphyrinogen III(8-) <=> preuroporphyrinogen(8-)  (intracellular)
   Genes: HPSJM_06105

9. porphobilinogen:(4-[2-carboxyethyl]-3-[carboxymethyl]pyrrol-2-yl)methyltransferase (hydrolysing), EC 2.5.1.61, 4.2.1.24, 4.3.1.8
   H2O + 4 porphobilinogen(1-) <=> 4 NH4(+) + preuroporphyrinogen(8-)  (intracellular)
   Genes: HPSJM_01310

10. 5-aminolevulinate hydro-lyase (adding 5-aminolevulinate and cyclizing; porphobilinogen-forming), EC 4.2.1.24
   H(+) + 2 H2O + porphobilinogen(1-) <=> 2 5-aminolevulinate  (intracellular)
   Genes: HPSJM_00885 or MetaCyc_GH29_171_MONOMER

11. (S)-4-Amino-5-oxopentanoate 4,5-aminomutase, EC 5.4.3.8
   5-aminolevulinate <=> (S)-4-amino-5-oxopentanoic acid zwitterion  (intracellular)
   Genes: HPSJM_01650 or MetaCyc_GH29_323_MONOMER

12. L-glutamate-semialdehyde: NADP+ oxidoreductase(L-glutamyl-tRNA(Glu)-forming), EC 1.2.1.70
   H(+) + NADPH + L-glutamyl-tRNA(Glu) <=> (S)-4-amino-5-oxopentanoic acid zwitterion + NADP(+) + tRNA(Glu)  (intracellular)
   Genes: HPSJM_01320 or MetaCyc_GH29_256_MONOMER

13. L-glutamate:tRNA(Glu) ligase (AMP-forming), EC 6.1.1.17, 6.1.1.24
   ATP + L-glutamate + tRNA(Glu) <=> diphosphate(3-) + AMP + L-glutamyl-tRNA(Glu)  (intracellular)
   Genes: HPSJM_02385 or HPSJM_03275 or MetaCyc_GH29_473_MONOMER or MetaCyc_GH29_647_MONOMER

Subsystem: Porphyrin and chlorophyll metabolism